Lactobacillus salivarius strain KLA003 (Tjmoutinho/Lactobacillus): One carbon pool by folate
Organism: Ligilactobacillus salivarius
10 reactions and 6 genes.
The model file names no subsystems; reactions are grouped by the subsystem or pathway that their identifiers have in BiGG, VMH, KEGG or MetaCyc, so a group may be only a fragment of its pathway.

1. 5,10-methylenetetrahydrofolate:NADP+ oxidoreductase, EC 1.5.1.5
   NADP + 5-10-Methylenetetrahydrofolate ⇌ NADPH + 5-10-Methenyltetrahydrofolate  (cytosol)
   Genes: 1624__SBML_DOTSSBML_DOT__peg_._1233 and 1624__SBML_DOTSSBML_DOT__peg_._1233

2. 5,10-Methenyltetrahydrofolate 5-hydrolase(decyclizing), EC 3.5.4.9
   H2O + 5-10-Methenyltetrahydrofolate ⇌ H+ + 10-Formyltetrahydrofolate  (cytosol)
   Genes: 1624__SBML_DOTSSBML_DOT__peg_._75 or (1624__SBML_DOTSSBML_DOT__peg_._1233 and 1624__SBML_DOTSSBML_DOT__peg_._1233)

3. Formate:tetrahydrofolate ligase (ADP-forming), EC 6.3.4.3
   ATP + Formate + Tetrahydrofolate ⇌ ADP + Phosphate + 10-Formyltetrahydrofolate  (cytosol)
   Genes: 1624__SBML_DOTSSBML_DOT__peg_._75

4. rxn03005, EC 2.1.2.2
   2 H+ + Tetrahydrofolate + N-Formyl-GAR ⇌ H2O + 5-10-Methenyltetrahydrofolate + GAR  (cytosol)
   Genes: 1624__SBML_DOTSSBML_DOT__peg_._1833

5. S-Aminomethyldihydrolipoylprotein:(6S)-tetrahydrofolate aminomethyltransferase (ammonia-forming), EC 2.1.2.10
   H2O + 5-10-Methenyltetrahydrofolate ⇌ H+ + 5-Formyltetrahydrofolate  (cytosol)
   Genes: 1624__SBML_DOTSSBML_DOT__peg_._1833

6. 5-Formyltetrahydrofolate:L-glutamate N-formiminotransferase, EC 2.1.2.5
   L-Glutamate + 5-Formyltetrahydrofolate ⇌ H+ + Tetrahydrofolate + N-Formyl-L-glutamate  (cytosol)
   Genes: 1624__SBML_DOTSSBML_DOT__peg_._1777

7. 5,6,7,8-Tetrahydrofolate:NADP+ oxidoreductase, EC 1.5.1.3
   NADP + Tetrahydrofolate ⇌ NADPH + H+ + Dihydrofolate  (cytosol)
   Genes: 1624__SBML_DOTSSBML_DOT__peg_._125

8. Dihydrofolate:NADP+ oxidoreductase, EC 1.5.1.3
   NADP + Dihydrofolate ⇌ NADPH + H+ + Folate  (cytosol)
   Genes: 1624__SBML_DOTSSBML_DOT__peg_._125

9. 5-Formyltetrahydrofolate cyclo-ligase (ADP-forming), EC 6.3.3.2
   ATP + 5-Formyltetrahydrofolate → ADP + Phosphate + 5-10-Methenyltetrahydrofolate  (cytosol)
   Genes: 1624__SBML_DOTSSBML_DOT__peg_._1218

10. 5-methyltetrahydrofolate:NADP+ oxidoreductase, EC 1.5.1.20
   NADPH + H+ + 5-10-Methylenetetrahydrofolate → NADP + 5-Methyltetrahydrofolate  (cytosol)

Genes: 1624__SBML_DOTSSBML_DOT__peg_._1233, 1624__SBML_DOTSSBML_DOT__peg_._1777, 1624__SBML_DOTSSBML_DOT__peg_._75, 1624__SBML_DOTSSBML_DOT__peg_._1218, 1624__SBML_DOTSSBML_DOT__peg_._1833, 1624__SBML_DOTSSBML_DOT__peg_._125